Shewanella oneidensis MR-1 SEED model (ModelSEED/ProjectNotebooks): Glycerol and Glycerol-3-phosphate Uptake and Utilization
Organism: Shewanella oneidensis
7 reactions and 5 genes.

1. thiosulfate:cyanide sulfurtranserase (rxn01416), EC 2.8.1.1
   HCN + H2S2O3 <-> Sulfite + Thiocyanate  (cytosol)
   Genes: peg.4243

2. ATP:glycerol 3-phosphotransferase (rxn00615), EC 2.7.1.30
   ATP + Glycerol <-> ADP + Glycerol-3-phosphate  (cytosol)
   Genes: peg.3833

3. sn-Glycero-3-phosphoethanolamine glycerophosphohydrolase (rxn01073), EC 3.1.4.2
   H2O + Glycerophosphoethanolamine <-> Glycerol-3-phosphate + Aminoethanol  (cytosol)
   Genes: peg.551

4. sn-Glycerol-3-phosphate:NAD+ 2-oxidoreductase (rxn00611), EC 1.1.1.8
   NAD + Glycerol-3-phosphate <-> NADH + H+ + Glycerone-phosphate  (cytosol)
   Genes: peg.54

5. sn-Glycerol-3-phosphate:(acceptor) 2-oxidoreductase (rxn00616), EC 1.1.99.5
   FAD + Glycerol-3-phosphate <-> Glycerone-phosphate + FADH2  (cytosol)
   Genes: peg.913

6. sn-Glycerol-3-phosphate:NADP+ 2-oxidoreductase (rxn00612), EC 1.1.1.94
   NADP + Glycerol-3-phosphate <-> NADPH + H+ + Glycerone-phosphate  (cytosol)
   Genes: peg.54

7. sn-Glycero-3-phosphocholine glycerophosphohydrolase (rxn00758), EC 3.1.4.2
   H2O + Glycerophosphocholine <-> Glycerol-3-phosphate + Choline  (cytosol)
   Genes: peg.551

Genes: peg.4243, peg.3833, peg.551, peg.54, peg.913